Organism: Bos taurus
Category: Metabolite Pathway / Metabolic
Propagated by homology from SMP0026166

Summary
A triglyceride (TG, triacylglycerol, TAG, or triacylglyceride) is an ester derived from glycerol and three fatty acids. Triglycerides are the main constituents of body fat in humans and other animals, as well as vegetable fat. They are also present in the blood to enable the bidirectional transference of adipose fat and blood glucose from the liver, and are a major component of human skin oils (Wikipedia). De novo biosynthesis of triglycerides is also known as the phosphatidic acid pathway, and it is mainly associated with the liver and adipose tissue. All membrane-localized enzymes are coloured dark green in the image. First, dihydroxyacetone phosphate (or glycerone phosphate) from glycolysis is used by the cytosolic enzyme glycerol-3-phosphate dehydrogenase [NAD(+)] to synthesize sn-glycerol 3-phosphate. Second, the mitochondrial outer membrane enzyme glycerol-3-phosphate acyltransferase esterifies an acyl-group to the sn-1 position of sn-glycerol 3-phosphate to form 1-acyl-sn-glycerol 3-phosphate (lysophosphatidic acid or LPA). The next three steps are localized to the endoplasmic reticulum membrane. The enzyme 1-acyl-sn-glycerol-3-phosphate acyltransferase converts LPA into phosphatidic acid (1,2-diacyl-sn-glycerol 3-phosphate) by esterifying an acyl-group to the sn-2 position of the glycerol backbone. Next, magnesium-dependent phosphatidate phosphatase catalyzes the conversion of phosphatidic acid into diacylglycerol. Last, the enzyme diacylglycerol O-acyltransferase synthesizes triacylglycerol from diacylglycerol and a fatty acyl-CoA.

Reactions
1. NADH + Dihydroxyacetone phosphate + Hydrogen Ion => NAD + Glycerol 3-phosphate; enzyme: Glycerol-3-phosphate dehydrogenase [NAD(+)], cytoplasmic (GPD1)
2. Nonadecanoyl-CoA + Glycerol 3-phosphate => Coenzyme A + LPA(19:0/0:0); enzyme: Dihydroxyacetone phosphate acyltransferase (GNPAT)
3. Transport: LPA(19:0/0:0) [Mitochondrial Outer Membrane] => LPA(19:0/0:0) [Endoplasmic Reticulum Membrane]
4. Docosanoyl-CoA + LPA(19:0/0:0) => Coenzyme A + PA(19:0/22:0); enzyme: 1-acyl-sn-glycerol-3-phosphate acyltransferase alpha (AGPAT1)
5. PA(19:0/22:0) + Water => Phosphate + DG(19:0/22:0/0:0); enzyme: Lipin 1 (LPIN1)
6. Docosanoyl-CoA + DG(19:0/22:0/0:0) => Coenzyme A + TG(19:0/22:0/22:0); enzyme: Diacylglycerol O-acyltransferase 1 (DGAT1)

Linked pathways
Glycolysis via Dihydroxyacetone phosphate

Proteins
Glycerol-3-phosphate dehydrogenase [NAD(+)], cytoplasmic (GPD1, Q5EA88); Dihydroxyacetone phosphate acyltransferase (GNPAT, A4IF87); Lipin 1 (LPIN1, E1BPE8); Diacylglycerol O-acyltransferase 1 (DGAT1, Q8MK44); 1-acyl-sn-glycerol-3-phosphate acyltransferase alpha (AGPAT1, Q95JH2)

Metabolites
Coenzyme A; DG(19:0/22:0/0:0); Dihydroxyacetone phosphate; Docosanoyl-CoA; Glycerol 3-phosphate; Hydrogen Ion; LPA(19:0/0:0); NAD; NADH; Nonadecanoyl-CoA; PA(19:0/22:0); Phosphate; TG(19:0/22:0/22:0); Water

References
PMID 8944226, PMID 16305752, PMID 11860120, PMID 19393038, PMID 11827942, PMID 12077321

Pathway: De Novo Triacylglycerol Biosynthesis TG(19:0/22:0/22:0) (SMP0108265, PW109307)